One subsystem of SRR9220356.asm1 (Gibbons-Lab/2021_microbiome_course_data), a genome-scale metabolic model of an organism or community that the file does not name: 165 reactions and 186 genes.
The model file names no subsystems; reactions are grouped by the subsystem or pathway that their identifiers have in BiGG, VMH, KEGG or MetaCyc, so a group may be only a fragment of its pathway.

- 4-aminobenzoyl-glutamate + H2O <=> 4-Aminobenzoate + L-Glutamate in the cytosol. P-aminobenzoyl-glutamate hydrolase, encoded by k141_59_7.
- 4-Aminobenzoate + 6-hydroxymethyl-dihydropterin pyrophosphate => Dihydropteroate + Diphosphate in the cytosol. Dihydropteroate synthase (EC 2.5.1.15), encoded by k141_100_176.
- ATP + Dihydropteroate + L-Glutamate => ADP + 7,8-Dihydrofolate + H+ + Phosphate in the cytosol. Dihydrofolate synthase (EC 6.3.2.12, 6.3.2.17), encoded by k141_55_42.
- 7,8-Dihydrofolate + H+ + Nicotinamide adenine dinucleotide phosphate - reduced <=> Nicotinamide adenine dinucleotide phosphate + 5,6,7,8-Tetrahydrofolate in the cytosol. Dihydrofolate reductase (EC 1.5.1.3), encoded by k141_100_176 or k141_111_130 or k141_64_123 or k141_87_56 or k141_95_67.
- ATP + L-Cysteine + L-Glutamate => ADP + Gamma-L-Glutamyl-L-cysteine + H+ + Phosphate in the cytosol. Gamma-glutamylcysteine synthetase (EC 6.3.2.2), encoded by k141_64_285.
- ATP + Gamma-L-Glutamyl-L-cysteine + Glycine => ADP + Reduced glutathione + H+ + Phosphate in the cytosol. Glutathione synthetase (EC 6.3.2.3), encoded by k141_64_22.
- Formaldehyde + Reduced glutathione <=> Hydroxymethylglutathione in the cytosol. Formaldehyde glutathione ligase (spontaneous) (EC 4.4.1.22), spontaneous (no gene).
- Hydroxymethylglutathione + Nicotinamide adenine dinucleotide <=> S-Formylglutathione + H+ + Nicotinamide adenine dinucleotide - reduced in the cytosol. Formaldehyde dehydrogenase (EC 1.1.1.284), encoded by k141_115_136.
- S-Formylglutathione + H2O => Formate + Reduced glutathione + H+ in the cytosol. S-Formylglutathione hydralase (EC 3.1.2.12), encoded by k141_115_137 or k141_68_78.
- Oxidized glutathione + H+ + Nicotinamide adenine dinucleotide phosphate - reduced <=> 2 Reduced glutathione + Nicotinamide adenine dinucleotide phosphate in the cytosol. Glutathione oxidoreductase (EC 1.8.1.7), encoded by k141_39_26 or k141_48_72 or k141_59_8 or (k141_39_26 and k141_95_115).
- ATP + L-Glutamate + TRNA (Glu) => AMP + L-Glutamyl-tRNA(Glu) + Diphosphate in the cytosol. Glutamyl-tRNA synthetase (EC 6.1.1.17, 6.1.1.24), encoded by k141_87_34 or k141_98_153.
- L-Glutamyl-tRNA(Glu) + H+ + Nicotinamide adenine dinucleotide phosphate - reduced => L-Glutamate 1-semialdehyde + Nicotinamide adenine dinucleotide phosphate + TRNA (Glu) in the cytosol. Glutamyl-tRNA reductase (EC 1.2.1.70), encoded by k141_98_779.
- L-Glutamate 1-semialdehyde <=> 5-Amino-4-oxopentanoate in the cytosol. Glutamate-1-semialdehyde aminotransferase (EC 5.4.3.8), encoded by k141_111_245.
- 2 5-Amino-4-oxopentanoate => 2 H2O + H+ + Porphobilinogen in the cytosol. Porphobilinogen synthase (EC 4.2.1.24), encoded by k141_115_130.
- H2O + 4 Porphobilinogen => Hydroxymethylbilane + 4 Ammonium in the cytosol. Hydroxymethylbilane synthase (EC 2.5.1.61, 4.3.1.8), encoded by k141_20_64.
- Hydroxymethylbilane => H2O + Uroporphyrinogen III in the cytosol. Uroporphyrinogen-III synthase (EC 4.2.1.75), encoded by k141_20_65 or k141_39_153.
- 2 S-Adenosyl-L-methionine + Uroporphyrinogen III => 2 S-Adenosyl-L-homocysteine + Dihydrosirohydrochlorin + H+ in the cytosol. Uroporphyrinogen methyltransferase (EC 2.1.1.107), encoded by k141_20_66 or k141_39_153.
- Dihydrosirohydrochlorin + Nicotinamide adenine dinucleotide => H+ + Nicotinamide adenine dinucleotide - reduced + Sirohydrochlorin in the cytosol. Sirohydrochlorin dehydrogenase (NAD) (EC 1.3.1.76), encoded by k141_39_153.
- Fe2+ + Sirohydrochlorin => 3 H+ + Siroheme in the cytosol. Sirohydrochlorin ferrochelatase (EC 4.99.1.4), encoded by k141_39_153.
- 4 H+ + Uroporphyrinogen III => 4 CO2 + Coproporphyrinogen III in the cytosol. Uroporphyrinogen decarboxylase (uroporphyrinogen III) (EC 4.1.1.37), encoded by k141_96_18.
- Coproporphyrinogen III + 2 H+ + O2 => 2 CO2 + 2 H2O + Protoporphyrinogen IX in the cytosol. Coproporphyrinogen oxidase (O2 required) (EC 1.3.3.3), encoded by k141_64_14 or k141_87_64 or (k141_59_104 and k141_64_14).
- 1.5 O2 + Protoporphyrinogen IX => 3 H2O + Protoporphyrin in the cytosol. Protoporphyrinogen oxidase (aerobic) (EC 1.3.3.4), encoded by k141_20_1 or k141_98_781.
- Fe2+ + Protoporphyrin => 2 H+ + Protoheme in the cytosol. Ferrochelatase (EC 4.99.1.1), encoded by k141_115_29 or k141_87_59 or k141_98_524.
- Farnesyl diphosphate + H2O + Protoheme => Heme O C49H56FeN4O5 + Diphosphate in the cytosol. Heme O synthase (EC 2.5.1.-), encoded by k141_115_75.
- 3 Fumarate + Protoporphyrinogen IX => Protoporphyrin + 3 Succinate in the cytosol. Protoporphyrinogen oxidase (anaerobic) (EC 1.3.3.4), encoded by k141_20_1.
- 2 S-Adenosyl-L-methionine + Coproporphyrinogen III => 2 CO2 + 2 5'-Deoxyadenosine + 2 L-Methionine + Protoporphyrinogen IX in the cytosol. Oxygen Independent coproporphyrinogen-III oxidase (EC 1.3.98.3, 1.3.99.22), encoded by k141_59_104 or k141_64_14.
- 5'-Deoxyadenosine + H2O => 5'-deoxyribose + Adenine in the cytosol. 5'-deoxyadenosine nuclosidase, encoded by k141_111_250.
- L-Glutamate 1-semialdehyde + H2O + Nicotinamide adenine dinucleotide phosphate => L-Glutamate + 2 H+ + Nicotinamide adenine dinucleotide phosphate - reduced in the cytosol. GSEALD, no gene assigned.
- L-Glutamate + 2-Oxo-3-hydroxy-4-phosphobutanoate <=> 2-Oxoglutarate + O-Phospho-4-hydroxy-L-threonine in the cytosol. O-Phospho-4-hydroxy-L-threonine:2-oxoglutarate aminotransferase (EC 2.6.1.52), encoded by k141_98_373.
- 2-Oxoglutarate + H+ + Thiamine diphosphate => CO2 + Succinate semialdehyde-thiamin diphosphate anion in the cytosol. 2-oxoglutarate decarboxylase (EC 4.1.1.71), encoded by k141_55_89.
- Isochorismate + Succinate semialdehyde-thiamin diphosphate anion => 2-Succinyl-6-hydroxy-2,4-cyclohexadiene-1-carboxylate + Pyruvate + Thiamine diphosphate in the cytosol. 2-succinyl-6-hydroxy-2,4-cyclohexadiene 1-carboxylate synthase, encoded by k141_55_89.
- 2-Succinyl-6-hydroxy-2,4-cyclohexadiene-1-carboxylate => H2O + O-Succinylbenzoate in the cytosol. O-succinylbenzoate-CoA synthase (EC 4.2.1.113), encoded by k141_55_92.
- ATP + Coenzyme A + O-Succinylbenzoate => AMP + Diphosphate + O-Succinylbenzoyl-CoA in the cytosol. O-succinylbenzoate-CoA ligase (EC 6.2.1.26), encoded by k141_111_119 or k141_55_93.
- H+ + O-Succinylbenzoyl-CoA => 1,4-dihydroxy-2-napthoyl-CoA + H2O in the cytosol. 1,4-dihydroxy-2-napthoyl-CoA synthase, encoded by k141_55_91.
- 1,4-dihydroxy-2-napthoyl-CoA + H2O => Coenzyme A + 1,4-Dihydroxy-2-naphthoate + H+ in the cytosol. 1,4-dihydroxy-2-napthoyl-CoA thioesterase, encoded by k141_95_146 or k141_98_206.
- 1,4-Dihydroxy-2-naphthoate + All-trans-Octaprenyl diphosphate => 2-Demethylmenaquinone 8 + CO2 + H+ + Diphosphate in the cytosol. 1,4-dihydroxy-2-naphthoate octaprenyltransferase, encoded by k141_51_110.
- 2-Demethylmenaquinone 8 + S-Adenosyl-L-methionine => S-Adenosyl-L-homocysteine + H+ + Menaquinone 8 in the cytosol. S-adenosylmethione:2-demethylmenaquinone methyltransferase, encoded by k141_20_16.
- L-Aspartate + Menaquinone 8 => H+ + Iminoaspartate + Menaquinol 8 in the cytosol. L-aspartate oxidase, encoded by k141_87_181.
- Dihydroxyacetone phosphate + Iminoaspartate => 2 H2O + Phosphate + Quinolinate in the cytosol. Quinolinate synthase (EC 2.5.1.72), encoded by k141_98_213.
- 2 H+ + 5-Phospho-alpha-D-ribose 1-diphosphate + Quinolinate => CO2 + Nicotinate D-ribonucleotide + Diphosphate in the cytosol. Nicotinate-nucleotide diphosphorylase (carboxylating) (EC 2.4.2.19), encoded by k141_111_192.
- 1,4-Dihydroxy-2-naphthoate + H+ + All-trans-Octaprenyl diphosphate => 2-Demethylmenaquinol 8 + CO2 + Diphosphate in the cytosol. 1,4-dihydroxy-2-naphthoate octaprenyltransferase (EC 2.5.1.74), encoded by k141_55_46 or k141_59_41.
- 2-Demethylmenaquinol 8 + S-Adenosyl-L-methionine => S-Adenosyl-L-homocysteine + H+ + Menaquinol 8 in the cytosol. S-adenosylmethione:2-demthylmenaquinole methyltransferase (menaquinone 8) (EC 2.1.1.163), encoded by k141_20_16.
- O-Succinylbenzoyl-CoA => Coenzyme A + 1,4-Dihydroxy-2-naphthoate in the cytosol. Naphthoate synthase (EC 4.1.3.36), encoded by k141_111_118 or k141_55_91.
- Glyceraldehyde 3-phosphate + H+ + Pyruvate => CO2 + 1-deoxy-D-xylulose 5-phosphate in the cytosol. 1-deoxy-D-xylulose 5-phosphate synthase (EC 2.2.1.7), encoded by k141_115_83.
- 1-deoxy-D-xylulose 5-phosphate + H+ + Nicotinamide adenine dinucleotide phosphate - reduced => 2-C-methyl-D-erythritol 4-phosphate + Nicotinamide adenine dinucleotide phosphate in the cytosol. 1-deoxy-D-xylulose reductoisomerase (EC 1.1.1.267), encoded by k141_111_262.
- 2-C-methyl-D-erythritol 4-phosphate + CTP + H+ => 4-(cytidine 5'-diphospho)-2-C-methyl-D-erythritol + Diphosphate in the cytosol. 2-C-methyl-D-erythritol 4-phosphate cytidylyltransferase (EC 2.7.7.60), encoded by k141_64_227 or k141_64_228.
- 4-(cytidine 5'-diphospho)-2-C-methyl-D-erythritol + ATP => 2-phospho-4-(cytidine 5'-diphospho)-2-C-methyl-D-erythritol + ADP + H+ in the cytosol. 4-(cytidine 5'-diphospho)-2-C-methyl-D-erythritol kinase (EC 2.7.1.148), encoded by k141_98_777.
- 2-phospho-4-(cytidine 5'-diphospho)-2-C-methyl-D-erythritol => 2-C-methyl-D-erythritol 2,4-cyclodiphosphate + CMP in the cytosol. 2-C-methyl-D-erythritol 2,4-cyclodiphosphate synthase (EC 4.6.1.12), encoded by k141_64_228.
- 2-C-methyl-D-erythritol 2,4-cyclodiphosphate + Nicotinamide adenine dinucleotide - reduced => 1-hydroxy-2-methyl-2-(E)-butenyl 4-diphosphate + H2O + Nicotinamide adenine dinucleotide in the cytosol. 2C-methyl-D-erythritol 2,4 cyclodiphosphate dehydratase, encoded by k141_87_128.
- 1-hydroxy-2-methyl-2-(E)-butenyl 4-diphosphate + H+ + Nicotinamide adenine dinucleotide - reduced => Dimethylallyl diphosphate + H2O + Nicotinamide adenine dinucleotide in the cytosol. 1-hydroxy-2-methyl-2-(E)-butenyl 4-diphosphate reductase (dmpp) (EC 1.17.1.2), encoded by k141_111_109 or k141_98_377.
- Dimethylallyl diphosphate + Isopentenyl diphosphate => Geranyl diphosphate + Diphosphate in the cytosol. Dimethylallyltranstransferase (EC 2.5.1.1), encoded by k141_100_186 or k141_115_82.
- Geranyl diphosphate + Isopentenyl diphosphate => Farnesyl diphosphate + Diphosphate in the cytosol. Geranyltranstransferase (EC 2.5.1.10), encoded by k141_100_186 or k141_111_263 or k141_115_82.
- Farnesyl diphosphate + 5 Isopentenyl diphosphate => All-trans-Octaprenyl diphosphate + 5 Diphosphate in the cytosol. Octaprenyl pyrophosphate synthase (EC 2.5.1.90), encoded by k141_100_186.
- 4-Hydroxybenzoate + All-trans-Octaprenyl diphosphate => 3-Octaprenyl-4-hydroxybenzoate + Diphosphate in the cytosol. Hydroxybenzoate octaprenyltransferase (EC 2.5.1.39), encoded by k141_51_110.
- 3-Octaprenyl-4-hydroxybenzoate + H+ => 2-Octaprenylphenol + CO2 in the cytosol. Octaprenyl-hydroxybenzoate decarboxylase (EC 4.1.1.98), encoded by k141_20_8 or k141_55_46 or (k141_20_8 and k141_55_46).
- 2-Octaprenylphenol + 0.5 O2 => 2-Octaprenyl-6-hydroxyphenol in the cytosol. 2-Octaprenylphenol hydroxylase, encoded by k141_20_14.
- 2-Octaprenylphenol + H+ + Nicotinamide adenine dinucleotide phosphate - reduced + O2 => 2-Octaprenyl-6-hydroxyphenol + H2O + Nicotinamide adenine dinucleotide phosphate in the cytosol. 2-Octaprenylphenol hydroxylase (NADPH), encoded by k141_64_63.
- Farnesyl diphosphate + 8 Isopentenyl diphosphate + H+ => 8 Diphosphate + Undecaprenyl diphosphate in the cytosol. Undecaprenyl diphosphate synthase (EC 2.5.1.31), encoded by k141_111_263 or (k141_100_186 and k141_111_263).
- Isopentenyl diphosphate <=> Dimethylallyl diphosphate in the cytosol. Isopentenyl-diphosphate D-isomerase (EC 5.3.3.2), encoded by k141_48_67 or k141_64_79.
- 1-hydroxy-2-methyl-2-(E)-butenyl 4-diphosphate + H+ + Nicotinamide adenine dinucleotide - reduced => H2O + Isopentenyl diphosphate + Nicotinamide adenine dinucleotide in the cytosol. 1-hydroxy-2-methyl-2-(E)-butenyl 4-diphosphate reductase (ipdp) (EC 1.17.1.2), encoded by k141_111_109 or k141_98_377.
- 1-deoxy-D-xylulose 5-phosphate + Nicotinamide adenine dinucleotide + O-Phospho-4-hydroxy-L-threonine => CO2 + 2 H2O + H+ + Nicotinamide adenine dinucleotide - reduced + Pyridoxine 5'-phosphate + Phosphate in the cytosol. Pyridoxine 5'-phosphate synthase, encoded by k141_98_151 or (k141_111_136 and k141_87_171) or (k141_87_171 and k141_98_151).
- O2 + Pyridoxine 5'-phosphate => Hydrogen peroxide + Pyridoxal 5'-phosphate in the cytosol. Pyridoxine 5'-phosphate oxidase (EC 1.4.3.5), encoded by k141_95_100.
- D-Alanine + Pyridoxal 5'-phosphate => Pyridoxamine 5'-phosphate + Pyruvate in the cytosol. D-alanine transaminase, encoded by k141_87_158 or k141_98_332 or (k141_87_158 and k141_98_332).
- H2O + O2 + Pyridoxamine 5'-phosphate => Hydrogen peroxide + Ammonium + Pyridoxal 5'-phosphate in the cytosol. Pyridoxamine 5'-phosphate oxidase (EC 1.4.3.5), encoded by k141_95_100.
- L-Alanine + Pyridoxal 5'-phosphate => Pyridoxamine 5'-phosphate + Pyruvate in the cytosol. Alanine transaminase, encoded by k141_87_158 or k141_98_332 or (k141_87_158 and k141_98_332).
- H2O + Pyridoxal 5'-phosphate => Phosphate + Pyridoxal in the cytosol. Pyridoxal 5-phosphate phosphatase (EC 3.1.3.74), encoded by k141_115_57 or k141_20_42 or k141_98_139 or k141_98_229.
- ATP + Pyridoxal => ADP + H+ + Pyridoxal 5'-phosphate in the cytosol. Pyridoxal kinase (EC 2.7.1.35), encoded by k141_87_49 or k141_95_98.
- H2O + Pyridoxine 5'-phosphate => Phosphate + Pyridoxine in the cytosol. Pyridoxine 5-phosphate phosphatase (EC 3.1.3.74), encoded by k141_98_229.
- ATP + Pyridoxine => ADP + H+ + Pyridoxine 5'-phosphate in the cytosol. Pyridoxine kinase (EC 2.7.1.35), encoded by k141_87_49 or k141_95_98.
- ATP + L-Cysteine + 1-deoxy-D-xylulose 5-phosphate + L-Tyrosine => 4-Hydroxy-benzyl alcohol + 4-Methyl-5-(2-phosphoethyl)-thiazole + L-Alanine + AMP + CO2 + H2O + H+ + Diphosphate in the cytosol. Thiazole phosphate synthesis, encoded by k141_115_86 or k141_87_143 or k141_95_140 or k141_96_11 or k141_98_288 or (k141_115_80 and k141_96_13) or (k141_87_143 and k141_98_288) or (k141_95_140 and k141_98_288) or (k141_115_80 and k141_87_143 and k141_96_11) or (k141_115_79 and k141_115_80 and k141_96_10 and k141_96_11 and k141_96_13) or (k141_115_80 and k141_87_143 and k141_96_10 and k141_96_11 and k141_96_13) or (k141_115_80 and k141_87_143 and k141_96_10 and k141_96_11 and k141_96_12 and k141_96_13).
- 2-Methyl-4-amino-5-hydroxymethylpyrimidine diphosphate + 4-Methyl-5-(2-phosphoethyl)-thiazole + H+ => Diphosphate + Thiamin monophosphate in the cytosol. Thiamine-phosphate diphosphorylase (EC 2.5.1.3), encoded by k141_68_129 or k141_96_14.
- ATP + Thiamin monophosphate => ADP + Thiamine diphosphate in the cytosol. Thiamine-phosphate kinase (EC 2.7.4.16), encoded by k141_115_80 or k141_115_86.
- H2O + Thiamine diphosphate => H+ + Phosphate + Thiamin monophosphate in the cytosol. Thiamin pyrophosphatase (EC 3.6.1.-, 3.6.1.15), encoded by k141_64_15 or k141_98_631.
- L-Alanine + H+ + Pimeloyl-CoA <=> 8-Amino-7-oxononanoate + CO2 + Coenzyme A in the cytosol. 8-amino-7-oxononanoate synthase (EC 2.3.1.47), encoded by k141_102_46 or k141_48_79 or k141_98_239.
- 8-Amino-7-oxononanoate + S-Adenosyl-L-methionine <=> S-Adenosyl-4-methylthio-2-oxobutanoate + 7,8-Diaminononanoate in the cytosol. Adenosylmethionine-8-amino-7-oxononanoate transaminase (EC 2.6.1.62), encoded by k141_98_237.
- ATP + CO2 + 7,8-Diaminononanoate => ADP + Dethiobiotin + 3 H+ + Phosphate in the cytosol. Dethiobiotin synthase (EC 6.3.3.3), encoded by k141_95_54 or k141_98_241.
- L-Cysteine + Dethiobiotin <=> L-Alanine + Biotin + 2 H+ in the cytosol. Biotin synthase (ala-L producing), encoded by k141_98_238.
- Dethiobiotin + 2 Sulfur <=> Biotin + Hydrogen sulfide in the cytosol. Biotin synthase (EC 2.8.1.6), encoded by k141_98_238.
- S-Adenosyl-L-methionine + Dethiobiotin + Sulfur => Biotin + 5'-Deoxyadenosine + H+ + L-Methionine in the cytosol. Biotin synthase (EC 2.8.1.6), encoded by k141_98_238.
- 2 S-Adenosyl-L-methionine + Dethiobiotin + Sulfur => Biotin + 2 5'-Deoxyadenosine + 2 L-Methionine in the cytosol. DTBTST, encoded by k141_98_238.
- 2-Oxoglutarate + H+ + Isochorismate => 2-succinyl-5-enolpyruvyl-6-hydroxy-3-cyclohexene-1-carboxylate + CO2 in the cytosol. 2-succinyl-5-enolpyruvyl-6-hydroxy-3-cyclohexene-1-carboxylate synthase (EC 2.2.1.9), encoded by k141_55_89.
- 2-succinyl-5-enolpyruvyl-6-hydroxy-3-cyclohexene-1-carboxylate => 2-Succinyl-6-hydroxy-2,4-cyclohexadiene-1-carboxylate + Pyruvate in the cytosol. 2-succinyl-6-hydroxy-2,4-cyclohexadiene 1-carboxylate synthase (EC 4.2.99.20), encoded by k141_55_89 or k141_55_90.
- H2O + O-Phospho-4-hydroxy-L-threonine => 4-Hydroxy-L-threonine + Phosphate in the cytosol. 4-Hydroxy-L-threonine synthase (EC 4.2.3.1), encoded by k141_111_85.
- 4-Hydroxy-L-threonine + ATP => ADP + H+ + O-Phospho-4-hydroxy-L-threonine in the cytosol. 4-Hydroxy-L-threonine kinase (EC 2.7.1), encoded by k141_111_84.
- Chorismate + L-Glutamine => 4-amino-4-deoxychorismate + L-Glutamate in the cytosol. 4-amino-4-deoxychorismate synthase (EC 2.6.1.85), encoded by k141_39_161 or k141_95_308 or (k141_39_161 and k141_95_308).
- 4-amino-4-deoxychorismate => 4-Aminobenzoate + H+ + Pyruvate in the cytosol. 4-aminobenzoate synthase (EC 4.1.3.38), encoded by k141_39_161 or k141_51_111 or k141_95_308 or k141_98_593 or k141_98_594.
- Adenosyl cobinamide + ATP => Adenosyl cobinamide phosphate + ADP + H+ in the cytosol. Adenosyl cobinamide kinase (EC 2.7.1.156), encoded by k141_78_16 or k141_98_603.
- 5-amino-1-(5-phospho-D-ribosyl)imidazole + H2O + Nicotinamide adenine dinucleotide => 4-Amino-2-methyl-5-phosphomethylpyrimidine + 2 Formate + 3 H+ + Nicotinamide adenine dinucleotide - reduced in the cytosol. 4-amino-2-methyl-5-phosphomethylpyrimidine synthetase, encoded by k141_96_15.
- 4-Amino-2-methyl-5-phosphomethylpyrimidine + ATP => 2-Methyl-4-amino-5-hydroxymethylpyrimidine diphosphate + ADP in the cytosol. Phosphomethylpyrimidine kinase (EC 2.7.4.7), encoded by k141_68_129.
- 2-Methyl-4-amino-5-hydroxymethylpyrimidine diphosphate + H2O => 4-Amino-2-methyl-5-phosphomethylpyrimidine + H+ + Phosphate in the cytosol. 2-Methyl-4-amino-5-hydroxymethylpyrimidine diphosphatase, encoded by k141_115_57 or k141_98_631.
- L-Aspartate + H+ => Beta-Alanine + CO2 in the cytosol. Aspartate 1-decarboxylase (EC 4.1.1.11, 4.1.1.15), encoded by k141_111_217 or k141_17_1.
- Beta-Alanine + ATP + (R)-Pantoate => AMP + H+ + (R)-Pantothenate + Diphosphate in the cytosol. Pantothenate synthase (EC 6.3.2.1), encoded by k141_111_220.
- ATP + (R)-Pantothenate => D-4'-Phosphopantothenate + ADP + H+ in the cytosol. Pantothenate kinase (EC 2.7.1.33), encoded by k141_99_2.
- D-4'-Phosphopantothenate + CTP + L-Cysteine => N-((R)-4-Phosphopantothenoyl)-L-cysteine + CMP + H+ + Diphosphate in the cytosol. Phosphopantothenate-cysteine ligase (EC 6.3.2.5), encoded by k141_48_100.
- N-((R)-4-Phosphopantothenoyl)-L-cysteine + H+ => CO2 + Pantetheine 4'-phosphate in the cytosol. Phosphopantothenoylcysteine decarboxylase (EC 4.1.1.36), encoded by k141_48_100.
- ATP + H+ + Pantetheine 4'-phosphate => Dephospho-CoA + Diphosphate in the cytosol. Pantetheine-phosphate adenylyltransferase (EC 2.7.7.3), encoded by k141_48_95.
- ATP + Dephospho-CoA => ADP + Coenzyme A + H+ in the cytosol. Dephospho-CoA kinase (EC 2.7.1.24), encoded by k141_111_187.
- L-Aspartate + Ubiquinone-8 => H+ + Iminoaspartate + Ubiquinol-8 in the cytosol. L-aspartate oxidase, encoded by k141_87_181.
- L-Aspartate + Fumarate => H+ + Iminoaspartate + Succinate in the cytosol. L-aspartate oxidase (EC 1.5.99), encoded by k141_87_181.
- L-Aspartate + O2 => Hydrogen peroxide + H+ + Iminoaspartate in the cytosol. L-aspartate oxidase (EC 1.4.3.16), encoded by k141_87_181.
- ATP + Coenzyme A + Pimelate => AMP + Pimeloyl-CoA + Diphosphate in the cytosol. 6-carboxyhexanoate-CoA ligase (EC 6.2.1.14), no gene assigned.
- Chorismate => 4-Hydroxybenzoate + Pyruvate in the cytosol. Chorismate pyruvate lyase (EC 4.1.3.40), encoded by k141_51_111 or k141_98_593.
- ATP + Cob-I-yrinate-a-c-diamide + H+ <=> Adenosyl-cobyrinate-a-c-diamide + Inorganic triphosphate in the cytosol. Cob I yrinate a c diamide adenosyltransferase 1, encoded by k141_98_917.
- ATP + Cob-I-yrinate-a-c-diamide + H2O => Adenosyl-cobyrinate-a-c-diamide + Phosphate + Diphosphate in the cytosol. Cob I yrinate a c diamide adenosyltransferase 2, encoded by k141_87_78.
- D-Ribulose 5-phosphate => 3,4-dihydroxy-2-butanone 4-phosphate + Formate in the cytosol. 3,4-Dihydroxy-2-butanone-4-phosphate synthase (EC 4.1.99.12), encoded by k141_100_59 or k141_98_926.
- 4-(1-D-Ribitylamino)-5-aminouracil + 3,4-dihydroxy-2-butanone 4-phosphate => 6,7-Dimethyl-8-(1-D-ribityl)lumazine + 2 H2O + Phosphate in the cytosol. Riboflavin synthase (EC 2.5.1.78, 2.5.1.9), encoded by k141_115_88 or k141_95_124 or (k141_115_88 and k141_95_124).
- 2 6,7-Dimethyl-8-(1-D-ribityl)lumazine => 4-(1-D-Ribitylamino)-5-aminouracil + Riboflavin C17H20N4O6 in the cytosol. Riboflavin synthase (EC 2.5.1.9), encoded by k141_115_88 or k141_95_124 or (k141_115_88 and k141_95_124).
- H+ + Nicotinamide adenine dinucleotide phosphate - reduced + Riboflavin C17H20N4O6 => Nicotinamide adenine dinucleotide phosphate + Reduced riboflavin in the cytosol. Flavin reductase (EC 1.5.1.30, 1.5.1.41), encoded by k141_20_7 or (k141_64_216 and k141_64_217).
- H+ + Nicotinamide adenine dinucleotide - reduced + Riboflavin C17H20N4O6 => Nicotinamide adenine dinucleotide + Reduced riboflavin in the cytosol. Flavin reductase (NAD) (EC 1.5.1.36, 1.5.1.41), encoded by k141_115_195 or k141_20_7.
- ATP + Riboflavin C17H20N4O6 => ADP + FMN C17H19N4O9P + H+ in the cytosol. Riboflavin kinase (EC 2.7.1.26), encoded by k141_111_105.
- ATP + FMN C17H19N4O9P + H+ => Flavin adenine dinucleotide oxidized + Diphosphate in the cytosol. FMN adenylyltransferase (EC 2.7.7.2), encoded by k141_111_105.
- FMN C17H19N4O9P + H+ + Nicotinamide adenine dinucleotide - reduced => Reduced FMN + Nicotinamide adenine dinucleotide in the cytosol. FMN reductase (EC 1.5.1.-, 1.5.1.36, 1.5.1.39, 1.5.1.41, 1.5.1.42), encoded by k141_115_195 or k141_20_7 or k141_59_47 or k141_98_460.
- FMN C17H19N4O9P + H+ + Nicotinamide adenine dinucleotide phosphate - reduced => Reduced FMN + Nicotinamide adenine dinucleotide phosphate in the cytosol. FMN reductase (EC 1.5.1.-, 1.5.1.38, 1.5.1.39), encoded by k141_20_7 or k141_98_460 or (k141_64_216 and k141_64_217).
- 2,3-dihydroxybenzoylserine + H2O => 2,3-Dihydroxybenzoate + L-Serine in the cytosol. 2 3 dihydroxybenzoylserine hydrolase, no gene assigned.
- 2,3-Dihydro-2,3-dihydroxybenzoate + Nicotinamide adenine dinucleotide <=> 2,3-Dihydroxybenzoate + H+ + Nicotinamide adenine dinucleotide - reduced in the cytosol. 2,3-dihydro-2,3-dihydroxybenzoate dehydrogenase (EC 1.3.1.28), encoded by k141_98_590 or k141_98_73.
- 2,3-Dihydroxybenzoate + ATP + H+ => (2,3-Dihydroxybenzoyl)adenylate + Diphosphate in the cytosol. 2,3-dihydroxybenzoate adenylate synthase (EC 2.7.7.58), encoded by k141_98_71.
- 3 (2,3-Dihydroxybenzoyl)adenylate + 3 L-seryl-AMP => 6 AMP + Enterochelin + 10 H+ in the cytosol. Enterochelin synthase, encoded by k141_98_59.
- ATP + H+ + L-Serine <=> Diphosphate + L-seryl-AMP in the cytosol. (L-seryl)adenylate synthase, encoded by k141_98_63.
- Dihydromonapterin + H+ + Nicotinamide adenine dinucleotide phosphate - reduced => Nicotinamide adenine dinucleotide phosphate + Tetrahydromonapterin in the cytosol. Dihydromonapterin reductase, encoded by k141_95_67.
- ATP + 1-deoxy-D-xylulose => ADP + 1-deoxy-D-xylulose 5-phosphate + H+ in the cytosol. 1-Deoxy-D-xylulose kinase (EC 2.7.1), encoded by k141_48_26.
- D-Erythrose 4-phosphate + H2O + Nicotinamide adenine dinucleotide <=> 4-Phospho-D-erythronate + 2 H+ + Nicotinamide adenine dinucleotide - reduced in the cytosol. Erythrose 4-phosphate dehydrogenase (EC 1.2.1.72), encoded by k141_64_46 or k141_95_281.
- 4-Phospho-D-erythronate + Nicotinamide adenine dinucleotide <=> H+ + Nicotinamide adenine dinucleotide - reduced + 2-Oxo-3-hydroxy-4-phosphobutanoate in the cytosol. Erythronate 4-phosphate (4per) dehydrogenase (EC 1.1.1.290), encoded by k141_55_37 or k141_64_57.
- Flavin adenine dinucleotide oxidized + H+ + Nicotinamide adenine dinucleotide - reduced => Flavin adenine dinucleotide reduced + Nicotinamide adenine dinucleotide in the cytosol. FAD reductase (EC 1.5.1.36, 1.5.1.37, 1.5.1.45), encoded by k141_20_7.
- Flavin adenine dinucleotide oxidized + H+ + Nicotinamide adenine dinucleotide phosphate - reduced => Flavin adenine dinucleotide reduced + Nicotinamide adenine dinucleotide phosphate in the cytosol. FAD reductase (EC 1.5.1.30, 1.5.1.45), encoded by k141_64_216 and k141_64_217.
- ATP + GDP => AMP + H+ + Guanosine 3',5'-bis(diphosphate) in the cytosol. GDP diphosphokinase (EC 2.7.6.5), encoded by k141_48_110 or k141_64_192.
- H2O + Guanosine 3',5'-bis(diphosphate) => GDP + Diphosphate in the cytosol. Guanosine-3',5'-bis(diphosphate) 3'-diphosphatase (EC 3.1.7.2), encoded by k141_48_110 or k141_64_194.
- Reduced glutathione + H2O => Cys Gly + L-Glutamate in the periplasm. Glutathione hydralase (periplasmic) (EC 3.4.19.13), encoded by k141_39_83.
- GTP + H2O => 2-Amino-4-hydroxy-6-(erythro-1,2,3-trihydroxypropyl)dihydropteridine triphosphate + Formate + H+ in the cytosol. GTP cyclohydrolase I (EC 3.5.4.16), encoded by k141_111_229 or k141_68_79.
- 2-Amino-4-hydroxy-6-(erythro-1,2,3-trihydroxypropyl)dihydropteridine triphosphate + H2O => Dihydroneopterin monophosphate + H+ + Diphosphate in the cytosol. Dihydroneopterin triphosphate pyrophosphatase (EC 3.6.1.67), encoded by k141_111_184 or k141_115_17 or k141_20_47 or k141_57_7 or k141_64_120 or k141_95_261.
- Dihydroneopterin monophosphate + H2O => Dihydroneopterin + Phosphate in the cytosol. Dihydroneopterin monophosphate dephosphorylase (EC 3.6.1.-), encoded by k141_115_119 or k141_115_17 or k141_20_47 or k141_57_7 or k141_64_120.
- Dihydroneopterin <=> 6-hydroxymethyl dihydropterin + Glycolaldehyde in the cytosol. Dihydroneopterin aldolase reversible (EC 4.1.2.25), encoded by k141_100_70 or k141_59_23.
- 6-hydroxymethyl dihydropterin + ATP => 6-hydroxymethyl-dihydropterin pyrophosphate + AMP + H+ in the cytosol. 6-hydroxymethyl-dihydropterin pyrophosphokinase (EC 2.7.6.3), encoded by k141_100_176 or k141_111_229.
- GTP + 3 H2O => 2,5-Diamino-6-(ribosylamino)-4-(3H)-pyrimidinone 5'-phosphate + Formate + 2 H+ + Diphosphate in the cytosol. GTP cyclohydrolase II (25drapp) (EC 3.5.4.25), encoded by k141_100_59 or k141_98_926.
- 2,5-Diamino-6-(ribosylamino)-4-(3H)-pyrimidinone 5'-phosphate + H2O + H+ => 5-Amino-6-(5'-phosphoribosylamino)uracil + Ammonium in the cytosol. Diaminohydroxyphosphoribosylaminopryrimidine deaminase (25drapp) (EC 3.5.4.26), encoded by k141_115_89.
- 5-Amino-6-(5'-phosphoribosylamino)uracil + H+ + Nicotinamide adenine dinucleotide phosphate - reduced => 5-Amino-6-(5'-phosphoribitylamino)uracil + Nicotinamide adenine dinucleotide phosphate in the cytosol. 5-amino-6-(5-phosphoribosylamino)uracil reductase (EC 1.1.1.193), encoded by k141_115_89.
- 5-Amino-6-(5'-phosphoribitylamino)uracil + H2O => 4-(1-D-Ribitylamino)-5-aminouracil + Phosphate in the cytosol. Pyrimidine phosphatase (EC 3.1.3.-, 3.1.3.104), encoded by k141_115_88 or k141_20_56 or k141_51_141 or k141_98_306.
- ATP + GTP => AMP + Guanosine 3'-diphosphate 5'-triphosphate + H+ in the cytosol. GTP diphosphokinase (EC 2.7.6.5), encoded by k141_48_110 or k141_64_192.
- Guanosine 3'-diphosphate 5'-triphosphate + H2O => GTP + Diphosphate in the cytosol. Guanosine 3'-diphosphate 5'-triphosphate 3'-diphosphatase (EC 3.1.7.2), encoded by k141_48_110 or k141_64_194.
- Guanosine 3'-diphosphate 5'-triphosphate + H2O => H+ + Phosphate + Guanosine 3',5'-bis(diphosphate) in the cytosol. Guanosine-5'-triphosphate,3'-diphosphate diphosphatase (EC 3.6.1.11, 3.6.1.40), encoded by k141_20_87 or k141_87_111.
- 4-Methyl-5-(2-hydroxyethyl)-thiazole + ATP => 4-Methyl-5-(2-phosphoethyl)-thiazole + ADP + H+ in the cytosol. Hydroxyethylthiazole kinase (EC 2.7.1.50), encoded by k141_115_79 or k141_68_128.
- 4-Amino-5-hydroxymethyl-2-methylpyrimidine + ATP => 4-Amino-2-methyl-5-phosphomethylpyrimidine + ADP + H+ in the cytosol. Hydroxymethylpyrimidine kinase (ATP) (EC 2.7.1.49), encoded by k141_68_129 or k141_87_44 or k141_87_49 or k141_95_98.
- Chorismate <=> Isochorismate in the cytosol. Isochorismate synthase (EC 5.4.4.2), encoded by k141_55_88 or k141_98_70.
- H2O + Isochorismate => 2,3-Dihydro-2,3-dihydroxybenzoate + Pyruvate in the cytosol. Isochorismatase (EC 3.3.2.1), encoded by k141_98_72.
- ATP + Lipoate + H+ => Lipoyl-AMP + Diphosphate in the cytosol. Lipoate-ATP adenylate transferase (EC 2.7.7.63, 6.3.1.20), encoded by k141_111_66.
- Lipoyl-AMP => AMP + Lipoate (protein bound) in the cytosol. Lipoyl-adenylate protein ligase, encoded by k141_111_66.
- 3-Methyl-2-oxobutanoate + H2O + 5,10-Methylenetetrahydrofolate => 2-Dehydropantoate + 5,6,7,8-Tetrahydrofolate in the cytosol. 3-methyl-2-oxobutanoate hydroxymethyltransferase (EC 2.1.2.11), encoded by k141_111_221.
- 2-Dehydropantoate + H+ + Nicotinamide adenine dinucleotide phosphate - reduced => Nicotinamide adenine dinucleotide phosphate + (R)-Pantoate in the cytosol. 2-dehydropantoate 2-reductase (EC 1.1.1.169), encoded by k141_115_78 or k141_20_90.
- H2O + Nicotinamide adenine dinucleotide => AMP + 2 H+ + NMN in the cytosol. NAD diphosphatase (EC 3.6.1.22, 3.6.1.9), encoded by k141_87_42 or k141_96_17.
- ATP + H+ + NMN => Nicotinamide adenine dinucleotide + Diphosphate in the cytosol. Nicotinamide-nucleotide adenylyltransferase (EC 2.7.7.1, 2.7.7.18), encoded by k141_111_70 or k141_98_114.
- H2O + NMN => Ammonium + Nicotinate D-ribonucleotide in the cytosol. Nicotinamide-nucleotide amidase (EC 3.5.1.42), encoded by k141_64_278.
- H2O + NMN => H+ + Nicotinamide + Alpha-D-Ribose 5-phosphate in the cytosol. NMN nucleosidase (EC 3.2.2.14), encoded by k141_98_124.
- H2O + Nicotinamide => Nicotinate + Ammonium in the cytosol. Nicotinamidase (EC 3.5.1.19), encoded by k141_20_27 or k141_95_270.
- ATP + H2O + Nicotinate + 5-Phospho-alpha-D-ribose 1-diphosphate => ADP + Nicotinate D-ribonucleotide + Phosphate + Diphosphate in the cytosol. Nicotinic acid mononucleotide pyrophosphorylase (EC 6.3.4.21), encoded by k141_98_397.
- ATP + Nicotinamide adenine dinucleotide => ADP + H+ + Nicotinamide adenine dinucleotide phosphate in the cytosol. NAD kinase (EC 2.7.1.23), encoded by k141_64_321.
- H2O + Nicotinamide adenine dinucleotide => ADPribose + H+ + Nicotinamide in the cytosol. NAD nucleosidase (EC 3.2.2.5, 3.2.2.6, 3.5.1.-), no gene assigned.
- ATP + Deamino-NAD+ + Ammonium => AMP + H+ + Nicotinamide adenine dinucleotide + Diphosphate in the cytosol. NAD synthase (nh3) (EC 6.3.1.5, 6.3.5.1), encoded by k141_95_242.
- H2O + NMN => Phosphate + N Ribosylnicotinamide in the extracellular space. Nmn hydrolysis (EC 3.1.3.-, 3.1.3.5), encoded by k141_64_215.
- ATP + Pyridoxamine => ADP + H+ + Pyridoxamine 5'-phosphate in the cytosol. Pyridoxamine kinase (EC 2.7.1.35), encoded by k141_87_49 or k141_95_98.
- ATP + N Ribosylnicotinamide => ADP + H+ + NMN in the cytosol. Ribosylnicotinamide kinase (EC 2.7.1.22), encoded by k141_111_70.
- H+ + L-Threonine O-3-phosphate => D-1-Aminopropan-2-ol O-phosphate + CO2 in the cytosol. L threonine phosphate decarboxylase (EC 4.1.1.81), encoded by k141_68_203.
- ATP + Thiamin => ADP + H+ + Thiamin monophosphate in the cytosol. Thiamine kinase (EC 2.7.1.89), encoded by k141_98_603.
- S-Adenosyl-L-methionine + Nicotinamide adenine dinucleotide phosphate - reduced + L-Tyrosine => P-Cresol + 5'-Deoxyadenosine + Dehydroglycine + H+ + L-Methionine + Nicotinamide adenine dinucleotide phosphate in the cytosol. Tyrosine lyase (EC 4.1.99.19), encoded by k141_96_11.
- Flavin adenine dinucleotide reduced + 2 Iron (Fe3+) => Flavin adenine dinucleotide oxidized + 2 Fe2+ + 2 H+ in the cytosol. Fe(III) reduction, encoded by k141_20_7.
- [3Fe-4S] damaged iron-sulfur cluster + Fe2+ => [4Fe-4S] iron-sulfur cluster in the cytosol. Iron-sulfur cluster repair, encoded by k141_89_38.
- 2 [4Fe-4S] iron-sulfur cluster + 2 H+ + 2 Nitric oxide => 2 [3Fe-4S] damaged iron-sulfur cluster + 2 Iron (Fe3+) + H2O + Nitrous oxide in the cytosol. Iron-sulfur cluster damage (nitrous oxide, spontaneous), spontaneous (no gene).

Subsystem: Cofactor and Prosthetic Group Biosynthesis